# Cardiolipin Biosynthesis CL(16:0/17:0/i-21:0/23:0) (SMP0664485)

Organism: Rattus norvegicus
Category: Metabolite Pathway / Metabolic
Propagated by homology from SMP0223975

## Description
Cardiolipin (CL) is an important component of the inner mitochondrial membrane where it constitutes about 20% of the total lipid composition. It is essential for the optimal function of numerous enzymes that are involved in mitochondrial energy metabolism (Wikipedia). Cardiolipin biosynthesis occurs mainly in the mitochondria, but there also exists an alternative synthesis route for CDP-diacylglycerol that takes place in the endoplasmic reticulum. This second route may supplement this pathway. All membrane-localized enzymes are coloured dark green in the image. First, dihydroxyacetone phosphate (or glycerone phosphate) from glycolysis is used by the cytosolic enzyme glycerol-3-phosphate dehydrogenase [NAD(+)] to synthesize sn-glycerol 3-phosphate. Second, the mitochondrial outer membrane enzyme glycerol-3-phosphate acyltransferase esterifies an acyl-group to the sn-1 position of sn-glycerol 3-phosphate to form 1-acyl-sn-glycerol 3-phosphate (lysophosphatidic acid or LPA). Third, the enzyme 1-acyl-sn-glycerol-3-phosphate acyltransferase converts LPA into phosphatidic acid (PA or 1,2-diacyl-sn-glycerol 3-phosphate) by esterifying an acyl-group to the sn-2 position of the glycerol backbone. PA is then transferred to the inner mitochondrial membrane to continue cardiolipin synthesis. Fourth, magnesium-dependent phosphatidate cytidylyltransferase catalyzes the conversion of PA into CDP-diacylglycerol. Fifth, CDP-diacylglycerol--glycerol-3-phosphate 3-phosphatidyltransferase synthesizes phosphatidylglycerophosphate (PGP). Sixth, phosphatidylglycerophosphatase and protein-tyrosine phosphatase dephosphorylates PGP to form phosphatidylglycerol (PG). Last, cardiolipin synthase catalyzes the synthesis of cardiolipin by transferring a phosphatidyl group from a second CDP-diacylglycerol to PG. It requires a divalent metal cation cofactor.

## References
PMID 15057822, PMID 22673903, PMID 15489334, PMID 15632090